Cysteine Metabolism in Streptococcus agalactiae 2603V R
Subsystem of EMBL GEMs Streptococcus agalactiae 2603V R, a genome-scale metabolic model of Streptococcus agalactiae 2603V R. It holds 12 reactions and 7 genes.
The model file names no subsystems; reactions are grouped by the subsystem or pathway that their identifiers have in BiGG, VMH, KEGG or MetaCyc, so a group may be only a fragment of its pathway.

- Cys-Gly + H2O -> L-Cysteine + Glycine in the cytosol. Alanyl aminopeptidase (cys-gly) (EC 3.4.13.18), encoded by NP_687997.1 or NP_688107.1.
- O-Acetyl-L-serine + Reduced thioredoxin + Thiosulfate <-> Acetate + L-Cysteine + H+ + Sulfite + Oxidized thioredoxin in the cytosol. Cysteine synthase  Thiosulfate (EC 2.5.1.47, 2.5.1.49, 4.2.99.8), encoded by NP_687368.1.
- L-Cysteine -> L-Alanine + Sulfur in the cytosol. Cysteine desulfurase, encoded by NP_688107.1.
- 5 H+ + 3 Nicotinamide adenine dinucleotide phosphate - reduced + Sulfite -> 3 H2O + Hydrogen sulfide + 3 Nicotinamide adenine dinucleotide phosphate in the cytosol. Sulfite reductase  NADPH2 (EC 1.8.1.2), encoded by NP_687568.1.
- O-Acetyl-L-serine + Hydrogen sulfide -> Acetate + L-Cysteine + H+ in the cytosol. Cysteine synthase (EC 2.5.1.65), encoded by NP_687368.1.
- O-Acetyl-L-serine + Hydrogen sulfide -> Acetate + L-Cysteine in the cytosol. Cysteine synthase (EC 2.5.1.47, 2.5.1.65), encoded by NP_687368.1.
- ATP + GTP + H2O + Sulfate -> Adenosine 5'-phosphosulfate + GDP + Phosphate + Diphosphate in the cytosol. Sulfate adenyltransferase (EC 2.7.7.4), encoded by NP_687777.1.
- Adenosine 5'-phosphosulfate + ATP -> ADP + H+ + 3'-Phosphoadenylyl sulfate in the cytosol. Adenylyl-sulfate kinase (EC 2.7.1.25), encoded by NP_688181.1.
- 3'-Phosphoadenylyl sulfate + Reduced thioredoxin -> 2 H+ + Adenosine 3',5'-bisphosphate + Sulfite + Oxidized thioredoxin in the cytosol. Phosphoadenylyl-sulfate reductase (thioredoxin) (EC 1.8.4.8), no gene assigned.
- H2O + Adenosine 3',5'-bisphosphate -> AMP + Phosphate in the cytosol. 3',5'-bisphosphate nucleotidase (EC 3.1.3.7), no gene assigned.
- Acetyl-CoA + L-Serine <-> O-Acetyl-L-serine + Coenzyme A in the cytosol. Serine O-acetyltransferase (EC 2.3.1.30), encoded by NP_687240.1.
- O-Acetyl-L-serine + Thiosulfate -> Acetate + S-Sulfo-L-cysteine in the cytosol. O-acetyl-L-serine sulfhydrylase (EC 2.5.1.47), encoded by NP_687368.1.

Genes: NP_688181.1, NP_687368.1, NP_687997.1, NP_688107.1, NP_687777.1, NP_687240.1, NP_687568.1